AGORA2 Campylobacter jejuni subsp jejuni DFVF1099: ROS detoxification
Organism: Campylobacter jejuni subsp jejuni DFVF1099
3 reactions and 3 genes.

reaction | equation | compartment | EC | gene rule | PMID
Superoxide Dismutase | 2 H+ + 2 superoxide → Hydrogen peroxide + O2 | cytosol | 1.15.1.1 | CSQ_RS03190 | -
hydrogen peroxide reductase (thioredoxin) | Hydrogen peroxide + Reduced thioredoxin → 2 H2O + Oxidized thioredoxin | cytosol | 1.11.1.7 | CSQ_RS03300 | -
Hydrogen-Peroxide:Hydrogen-Peroxide Oxidoreductase Ec:1.11.1.6 | 2 Hydrogen peroxide → 2 H2O + O2 | cytosol | 1.11.1.6 | CSQ_RS01875 | -